Cardiolipin Biosynthesis CL(i-14:0/i-12:0/a-15:0/a-17:0)[rac] (SMP0432113)

Organism: Mus musculus
Category: Metabolite Pathway / Metabolic

Summary:
Cardiolipin (CL) is an important component of the inner mitochondrial membrane where it constitutes about 20% of the total lipid composition. It is essential for the optimal function of numerous enzymes that are involved in mitochondrial energy metabolism (Wikipedia). Cardiolipin biosynthesis occurs mainly in the mitochondria, but there also exists an alternative synthesis route for CDP-diacylglycerol that takes place in the endoplasmic reticulum. This second route may supplement this pathway. All membrane-localized enzymes are coloured dark green in the image. First, dihydroxyacetone phosphate (or glycerone phosphate) from glycolysis is used by the cytosolic enzyme glycerol-3-phosphate dehydrogenase [NAD(+)] to synthesize sn-glycerol 3-phosphate. Second, the mitochondrial outer membrane enzyme glycerol-3-phosphate acyltransferase esterifies an acyl-group to the sn-1 position of sn-glycerol 3-phosphate to form 1-acyl-sn-glycerol 3-phosphate (lysophosphatidic acid or LPA). Third, the enzyme 1-acyl-sn-glycerol-3-phosphate acyltransferase converts LPA into phosphatidic acid (PA or 1,2-diacyl-sn-glycerol 3-phosphate) by esterifying an acyl-group to the sn-2 position of the glycerol backbone. PA is then transferred to the inner mitochondrial membrane to continue cardiolipin synthesis. Fourth, magnesium-dependent phosphatidate cytidylyltransferase catalyzes the conversion of PA into CDP-diacylglycerol. Fifth, CDP-diacylglycerol--glycerol-3-phosphate 3-phosphatidyltransferase synthesizes phosphatidylglycerophosphate (PGP). Sixth, phosphatidylglycerophosphatase and protein-tyrosine phosphatase dephosphorylates PGP to form phosphatidylglycerol (PG). Last, cardiolipin synthase catalyzes the synthesis of cardiolipin by transferring a phosphatidyl group from a second CDP-diacylglycerol to PG. It requires a divalent metal cation cofactor.

References:
PMID 3027100, PMID 3755721, PMID 3015943, PMID 1721057, PMID 16682971, PMID 16141072